1,2-propanediol biosynthesis from lactate (engineered) in an organism or community that the file does not name
Subsystem of filtered-Reactions.tbl (DriesClose/Validation-PaRMMoSaHN), a genome-scale metabolic model of an organism or community that the file does not name. It holds 3 reactions and 1 gene.

reaction | equation | compartment | EC | gene rule | PMID
lactoyl-CoA:propanoate CoA-transferase | Propionate + Lactoyl-CoA <=> H+ + L-Lactate + Propionyl-CoA | cytosol | 2.8.3.1 | NOEMGP_10680 | -
Acetyl-CoA:propanoate CoA-transferase | Acetyl-CoA + Propionate <=> Acetate + Propionyl-CoA | cytosol | 2.8.3.1 | NOEMGP_10680 | -
rxn03798 | Acetate + Lactoyl-CoA <=> H+ + Acetyl-CoA + L-Lactate | cytosol | 2.8.3.1 | NOEMGP_10680 | -